One subsystem of AGORA2 Enterococcus faecalis SF6375, a genome-scale metabolic model of Enterococcus faecalis SF6375, version 2.01: 3 reactions.

- 2 Water + Kestose (2 fru, 1 glc inulin-type fructo-oligosaccharide) => 2 D-Fructose + D-glucose in the extracellular space. Beta-2-1 fructan degradation, extracellular (EC 3.2.1.65), no gene assigned.
- 4 Water + Kestopentaose (4 fru, 1 glc inulin-type fructo-oligosaccharide) => 4 D-Fructose + D-glucose in the extracellular space. Beta-2-1 fructan degradation, extracellular (EC 3.2.1.65), no gene assigned.
- 3 Water + Kestotetraose (3 fru, 1 glc inulin-type fructo-oligosaccharide) => 3 D-Fructose + D-glucose in the extracellular space. Beta-2-1 fructan degradation, extracellular (EC 3.2.1.65), no gene assigned.

Subsystem: Plant polysaccharide degradation